Exchange and demand reactions in Symbiobacterium thermophilum IAM 14863
Subsystem of Symbiobacterium thermophilum IAM 14863 (ModelSEED/ProjectNotebooks), a genome-scale metabolic model of Symbiobacterium thermophilum IAM 14863. It holds 82 reactions.

Boundary reactions, extracellular space, both ways: N-Acetyl-D-glucosamine; Ala-Gln; Riboflavin; NH3; Carnitine; 2-Oxoglutarate; L-methionine R-oxide; Sulfate; L-alanylglycine; CO2; Spermidine; Gly-Phe; Maltose; Molybdate; Ala-Leu; Ferrichrome; BIOT; Thyminose; gly-asn-L; gly-glu-L; Hg2+; Arsenite; L-Lactate; L-Lysine; Uracil; L-Isoleucine; K+; L-Leucine; Vitamin B12r; met-L-ala-L; Phosphate; D-Ribose; O2; L-Methionine S-oxide; L-Methionine; Urea; Arsenate; Putrescine; Nitrate; Gly-Leu; Thiamin; Cl-; fe3; Cys-Gly; Formate; H2O; gly-pro-L; CELB; Taurine; Gly-Tyr; Zn2+; ala-L-glu-L; Cu2+; Choline sulfate; L-Valine; Mg; Co2+; D-Mannose; Cd2+; Ala-His; D-Fructose; ala-L-Thr-L; ala-L-asp-L; D-Glucose; Pb; Glycerol-3-phosphate; Gly-Gln; Na+; Choline; Gly-Met; Ca2+; HYXN; Fe2+; Cbl; L-Malate; Gly-Cys; H+; gly-asp-L; Mn2+; D-Methionine; Vitamin B12.
Boundary reactions, cytosol, both ways: Biomass.